A KEGG organism pathway
Organism: Streptomyces lydicus 103 (Prokaryotes > Bacteria > Actinomycetota > Streptomyces)
Derived from the reference map by orthology, which does not show that the pathway is active here.
Only part of this genome's gene assignments is listed here.

Reactions
- L-Methionine => S-Adenosyl-L-methionine. Orthophosphate + Diphosphate + S-Adenosyl-L-methionine <=> ATP + L-Methionine + H2O (R00177, EC 2.5.1.6). Catalysed by S-adenosylmethionine synthetase: SL103_12155.
- cis-beta-D-Glucosyl-2-hydroxycinnamate => cis-2-Hydroxycinnamate. cis-beta-D-Glucosyl-2-hydroxycinnamate + H2O <=> cis-2-Hydroxycinnamate + D-Glucose (R04998, EC 3.2.1.21). Catalysed by beta-glucosidase: SL103_06925; beta-glucosidase: SL103_06390, SL103_21265.

Name of this pathway: Biosynthesis of various plant secondary metabolites - Streptomyces lydicus 103
KEGG pathway slc00999
Class: Metabolism > Biosynthesis of other secondary metabolites
